# Biosynthesis of cofactors - Streptomyces qinzhouensis (part 1 of 2)
KEGG pathway sqz01240
Organism: Streptomyces qinzhouensis (Prokaryotes > Bacteria > Actinomycetota > Streptomyces)
Projected from a reference pathway through KEGG orthologs, so not all of it need apply to this organism.
Class: Pathway map

## Heme biosynthesis, plants and bacteria, glutamate => heme (module M00121, complete in this genome)
1) L-Glutamate => L-Glutamyl-tRNA(Glu). tRNA(Glu) + L-Glutamate + ATP <=> L-Glutamyl-tRNA(Glu) + Diphosphate + AMP (R05578, EC 6.1.1.17). Catalysed by glutamyl-tRNA synthetase: FQU76_24790.
2) L-Glutamyl-tRNA(Glu) => (S)-4-Amino-5-oxopentanoate. L-Glutamyl-tRNA(Glu) + NADPH + H+ <=> (S)-4-Amino-5-oxopentanoate + tRNA(Glu) + NADP+ (R04109, EC 1.2.1.70). Catalysed by glutamyl-tRNA reductase: FQU76_19795.
3) (S)-4-Amino-5-oxopentanoate => 5-Aminolevulinate. 5-Aminolevulinate <=> (S)-4-Amino-5-oxopentanoate (R02272, EC 5.4.3.8). Catalysed by glutamate-1-semialdehyde 2,1-aminomutase: FQU76_01440, FQU76_12230, hemL (FQU76_20005).
4) 5-Aminolevulinate => Porphobilinogen. 2 5-Aminolevulinate <=> Porphobilinogen + 2 H2O (R00036, EC 4.2.1.24). Catalysed by porphobilinogen synthase: hemB (FQU76_19825).
5) Porphobilinogen => Hydroxymethylbilane. 4 Porphobilinogen + H2O <=> Hydroxymethylbilane + 4 Ammonia (R00084, EC 2.5.1.61). Catalysed by hydroxymethylbilane synthase: hemC (FQU76_07620), hemC (FQU76_19375), hemC (FQU76_19800).
6) Hydroxymethylbilane => Uroporphyrinogen III. Hydroxymethylbilane <=> Uroporphyrinogen III + H2O (R03165, EC 4.2.1.75). Catalysed by uroporphyrinogen III methyltransferase / synthase: FQU76_19805.
7) Uroporphyrinogen III => Coproporphyrinogen III. Uroporphyrinogen III <=> Coproporphyrinogen III + 4 CO2 (R03197, EC 4.1.1.37). Catalysed by uroporphyrinogen decarboxylase: hemE (FQU76_26995).
8) Coproporphyrinogen III => Protoporphyrinogen IX. Coproporphyrinogen III + 2 S-Adenosyl-L-methionine <=> Protoporphyrinogen IX + 2 CO2 + 2 L-Methionine + 2 5'-Deoxyadenosine (R06895, EC 1.3.98.3). Catalysed by oxygen-independent coproporphyrinogen III oxidase: FQU76_29365.
9) Protoporphyrinogen IX => Protoporphyrin. Protoporphyrinogen IX + 3 Oxygen <=> Protoporphyrin + 3 Hydrogen peroxide (R03222, EC 1.3.3.4). Catalysed by protoporphyrinogen/coproporphyrinogen III oxidase: hemG (FQU76_27015).
10) Protoporphyrin => Heme. Protoporphyrin + Fe2+ <=> Heme + 2 H+ (R00310, EC 4.98.1.1). Catalysed by protoporphyrin/coproporphyrin ferrochelatase: FQU76_26660.

## Cobalamin biosynthesis, cobyrinate a,c-diamide => cobalamin (module M00122, complete in this genome)
1) Cob(II)yrinate a,c diamide => Adenosyl cobyrinate a,c diamide. 2 ATP + 2 Cob(II)yrinate a,c diamide + [Reduced NADPH---hemoprotein reductase] <=> 2 Triphosphate + 2 Adenosyl cobyrinate a,c diamide + [Oxidized NADPH---hemoprotein reductase] (R12184, EC 2.5.1.17). Catalysed by cob(I)alamin adenosyltransferase: FQU76_23870; cob(I)alamin adenosyltransferase: cobO (FQU76_05975).
2) Adenosyl cobyrinate a,c diamide => Adenosyl cobyrinate hexaamide. Adenosyl cobyrinate a,c diamide + 4 L-Glutamine + 4 ATP + 4 H2O <=> Adenosyl cobyrinate hexaamide + 4 L-Glutamate + 4 Orthophosphate + 4 ADP (R05225, EC 6.3.5.10). Catalysed by adenosylcobyric acid synthase: FQU76_05965.
3) Adenosyl cobyrinate hexaamide => Adenosyl cobinamide. ATP + Adenosyl cobyrinate hexaamide + (R)-1-Aminopropan-2-ol <=> ADP + Orthophosphate + Adenosyl cobinamide (R07302, EC 6.3.1.10). Catalysed by adenosylcobinamide-phosphate synthase: FQU76_05960.
4) Adenosyl cobinamide => Adenosyl cobinamide phosphate. Adenosyl cobinamide + ATP <=> Adenosyl cobinamide phosphate + ADP (R05221, EC 2.7.1.156). Catalysed by adenosylcobinamide kinase / adenosylcobinamide-phosphate guanylyltransferase: FQU76_07475. Alternatively: Adenosyl cobinamide + GTP <=> Adenosyl cobinamide phosphate + GDP (R06558, EC 2.7.1.156). Catalysed by adenosylcobinamide kinase / adenosylcobinamide-phosphate guanylyltransferase: FQU76_07475.
- Alternative to steps 3-4: Adenosyl cobyrinate hexaamide => Adenosyl cobinamide phosphate. Adenosyl cobyrinate hexaamide + D-1-Aminopropan-2-ol O-phosphate + ATP <=> Adenosyl cobinamide phosphate + ADP + Orthophosphate (R06529, EC 6.3.1.10). Catalysed by adenosylcobinamide-phosphate synthase: FQU76_05960.
5) Adenosyl cobinamide phosphate => Adenosine-GDP-cobinamide. Adenosyl cobinamide phosphate + GTP <=> Adenosine-GDP-cobinamide + Diphosphate (R05222, EC 2.7.7.62). Catalysed by adenosylcobinamide kinase / adenosylcobinamide-phosphate guanylyltransferase: FQU76_07475.
6) New starting compound: Dimethylbenzimidazole => N1-(5-Phospho-alpha-D-ribosyl)-5,6-dimethylbenzimidazole. Nicotinate D-ribonucleotide + Dimethylbenzimidazole <=> Nicotinate + N1-(5-Phospho-alpha-D-ribosyl)-5,6-dimethylbenzimidazole + H+ (R04148, EC 2.4.2.21). Catalysed by nicotinate-nucleotide--dimethylbenzimidazole phosphoribosyltransferase: cobT (FQU76_04560), FQU76_07480.
7) N1-(5-Phospho-alpha-D-ribosyl)-5,6-dimethylbenzimidazole => alpha-Ribazole. N1-(5-Phospho-alpha-D-ribosyl)-5,6-dimethylbenzimidazole + H2O <=> alpha-Ribazole + Orthophosphate (R04594, EC 3.1.3.73). Catalysed by ribonuclease H / adenosylcobalamin/alpha-ribazole phosphatase: FQU76_08265.
8) Adenosine-GDP-cobinamide + alpha-Ribazole => Cobamide coenzyme. Cobamide coenzyme + GMP <=> Adenosine-GDP-cobinamide + alpha-Ribazole (R05223, EC 2.7.8.26). Catalysed by adenosylcobinamide-GDP ribazoletransferase: FQU76_07500.

## Riboflavin biosynthesis, plants and bacteria, GTP => riboflavin/FMN/FAD (module M00125, complete in this genome)
1) GTP => 2,5-Diamino-6-(5-phospho-D-ribosylamino)pyrimidin-4(3H)-one. GTP + 4 H2O <=> Formate + 2,5-Diamino-6-(5-phospho-D-ribosylamino)pyrimidin-4(3H)-one + 2 Orthophosphate (R00425, EC 3.5.4.25). Catalysed by 3,4-dihydroxy 2-butanone 4-phosphate synthase / GTP cyclohydrolase II: FQU76_04020.
2) 2,5-Diamino-6-(5-phospho-D-ribosylamino)pyrimidin-4(3H)-one => 5-Amino-6-(5'-phosphoribosylamino)uracil. 2,5-Diamino-6-(5-phospho-D-ribosylamino)pyrimidin-4(3H)-one + H2O <=> 5-Amino-6-(5'-phosphoribosylamino)uracil + Ammonia (R03459, EC 3.5.4.26). Catalysed by diaminohydroxyphosphoribosylaminopyrimidine deaminase / 5-amino-6-(5-phosphoribosylamino)uracil reductase: ribD (FQU76_04035).
3) 5-Amino-6-(5'-phosphoribosylamino)uracil => 5-Amino-6-(5'-phospho-D-ribitylamino)uracil. 5-Amino-6-(5'-phospho-D-ribitylamino)uracil + NADP+ <=> 5-Amino-6-(5'-phosphoribosylamino)uracil + NADPH + H+ (R03458, EC 1.1.1.193). Catalysed by diaminohydroxyphosphoribosylaminopyrimidine deaminase / 5-amino-6-(5-phosphoribosylamino)uracil reductase: ribD.
4) 5-Amino-6-(5'-phospho-D-ribitylamino)uracil => 5-Amino-6-(1-D-ribitylamino)uracil. 5-Amino-6-(5'-phospho-D-ribitylamino)uracil + H2O <=> 5-Amino-6-(1-D-ribitylamino)uracil + Orthophosphate (R07280, EC 3.1.3.104). Catalysed by FMN hydrolase / 5-amino-6-(5-phospho-D-ribitylamino)uracil phosphatase: FQU76_14945.
5) New starting compound: D-Ribulose 5-phosphate => L-3,4-Dihydroxybutan-2-one 4-phosphate. D-Ribulose 5-phosphate <=> L-3,4-Dihydroxybutan-2-one 4-phosphate + Formate (R07281, EC 4.1.99.12). Catalysed by 3,4-dihydroxy 2-butanone 4-phosphate synthase / GTP cyclohydrolase II: FQU76_04020.
6) 5-Amino-6-(1-D-ribitylamino)uracil + L-3,4-Dihydroxybutan-2-one 4-phosphate => 6,7-Dimethyl-8-(D-ribityl)lumazine. 5-Amino-6-(1-D-ribitylamino)uracil + L-3,4-Dihydroxybutan-2-one 4-phosphate <=> 6,7-Dimethyl-8-(D-ribityl)lumazine + 2 H2O + Orthophosphate (R04457, EC 2.5.1.78). Catalysed by 6,7-dimethyl-8-ribityllumazine synthase: FQU76_04015.
7) 6,7-Dimethyl-8-(D-ribityl)lumazine => Riboflavin. 2 6,7-Dimethyl-8-(D-ribityl)lumazine <=> Riboflavin + 5-Amino-6-(1-D-ribitylamino)uracil (R00066, EC 2.5.1.9). Catalysed by riboflavin synthase: FQU76_04030.
8) Riboflavin => FMN. ATP + Riboflavin <=> ADP + FMN (R00549, EC 2.7.1.26). Catalysed by riboflavin kinase: FQU76_26845; riboflavin kinase / FMN adenylyltransferase: FQU76_25380.
9) FMN => FAD. ATP + FMN <=> Diphosphate + FAD (R00161, EC 2.7.7.2). Catalysed by riboflavin kinase / FMN adenylyltransferase: FQU76_25380.

## Heme biosynthesis, bacteria, glutamyl-tRNA => coproporphyrin III => heme (module M00926, complete in this genome)
1) L-Glutamyl-tRNA(Glu) => (S)-4-Amino-5-oxopentanoate. Reaction R04109 (FQU76_19795), as in step 2 of module M00121.
2) (S)-4-Amino-5-oxopentanoate => 5-Aminolevulinate. Reaction R02272 (FQU76_01440, FQU76_12230, hemL), as in step 3 of module M00121.
3) 5-Aminolevulinate => Porphobilinogen. Reaction R00036 (hemB), as in step 4 of module M00121.
4) Porphobilinogen => Hydroxymethylbilane. Reaction R00084 (hemC), as in step 5 of module M00121.
5) Hydroxymethylbilane => Uroporphyrinogen III. Reaction R03165 (FQU76_19805), as in step 6 of module M00121.
6) Uroporphyrinogen III => Coproporphyrinogen III. Reaction R03197 (hemE), as in step 7 of module M00121.
7) Coproporphyrinogen III => Coproporphyrin III. Coproporphyrinogen III + 3 Oxygen <=> Coproporphyrin III + 3 Hydrogen peroxide (R04178, EC 1.3.3.15). Catalysed by protoporphyrinogen/coproporphyrinogen III oxidase: hemG.
8) Coproporphyrin III => Fe-coproporphyrin III. Fe-coproporphyrin III + 2 H+ <=> Coproporphyrin III + Fe2+ (R11329, EC 4.99.1.9). Catalysed by protoporphyrin/coproporphyrin ferrochelatase: FQU76_26660.
9) Fe-coproporphyrin III => Heme. Fe-coproporphyrin III + 2 Hydrogen peroxide <=> Heme + 2 CO2 + 4 H2O (R11522, EC 1.3.98.5). Catalysed by hydrogen peroxide-dependent heme synthase: FQU76_27020.

## Siroheme biosynthesis, glutamyl-tRNA => siroheme (module M00846, complete in this genome)
1) L-Glutamyl-tRNA(Glu) => (S)-4-Amino-5-oxopentanoate. Reaction R04109 (FQU76_19795), as in step 2 of module M00121.
2) (S)-4-Amino-5-oxopentanoate => 5-Aminolevulinate. Reaction R02272 (FQU76_01440, FQU76_12230, hemL), as in step 3 of module M00121.
3) 5-Aminolevulinate => Porphobilinogen. Reaction R00036 (hemB), as in step 4 of module M00121.
4) Porphobilinogen => Hydroxymethylbilane. Reaction R00084 (hemC), as in step 5 of module M00121.
5) Hydroxymethylbilane => Uroporphyrinogen III. Reaction R03165 (FQU76_19805), as in step 6 of module M00121.
6) Uroporphyrinogen III => Precorrin 2. 2 S-Adenosyl-L-methionine + Uroporphyrinogen III <=> 2 S-Adenosyl-L-homocysteine + Precorrin 2 (R03194, EC 2.1.1.107). Catalysed by uroporphyrin-III C-methyltransferase / precorrin-2 dehydrogenase / sirohydrochlorin ferrochelatase: cobA (FQU76_04555); uroporphyrinogen III methyltransferase / synthase: FQU76_19805.
7) Precorrin 2 => Sirohydrochlorin. Precorrin 2 + NAD+ <=> Sirohydrochlorin + NADH + H+ (R03947, EC 1.3.1.76). Catalysed by uroporphyrin-III C-methyltransferase / precorrin-2 dehydrogenase / sirohydrochlorin ferrochelatase: cobA.
8) Sirohydrochlorin => Siroheme. Siroheme + 2 H+ <=> Fe2+ + Sirohydrochlorin (R02864, EC 4.99.1.4). Catalysed by uroporphyrin-III C-methyltransferase / precorrin-2 dehydrogenase / sirohydrochlorin ferrochelatase: cobA.

## Menaquinone biosynthesis, futalosine pathway (module M00930, complete in this genome)
1) Chorismate => 3-[(1-Carboxyvinyl)oxy]benzoate. Chorismate <=> 3-[(1-Carboxyvinyl)oxy]benzoate + H2O (R10666, EC 4.2.1.151). Catalysed by chorismate dehydratase: FQU76_20110.
2) 3-[(1-Carboxyvinyl)oxy]benzoate => 6-Amino-6-deoxyfutalosine. S-Adenosyl-L-methionine + 3-[(1-Carboxyvinyl)oxy]benzoate + H2O <=> 6-Amino-6-deoxyfutalosine + L-Methionine + HCO3- (R10667, EC 2.5.1.120). Catalysed by aminodeoxyfutalosine synthase: mqnE (FQU76_20070).
3) 6-Amino-6-deoxyfutalosine => Futalosine. 6-Amino-6-deoxyfutalosine + H2O <=> Futalosine + Ammonia (R10695, EC 3.5.4.40). Catalysed by aminodeoxyfutalosine deaminase: FQU76_25215.
4) Futalosine => Dehypoxanthine futalosine. Futalosine + H2O <=> Dehypoxanthine futalosine + Hypoxanthine (R08587, EC 3.2.2.26). Catalysed by futalosine hydrolase: FQU76_13905.
5) Dehypoxanthine futalosine => Cyclic dehypoxanthine futalosine. Dehypoxanthine futalosine + S-Adenosyl-L-methionine <=> Cyclic dehypoxanthine futalosine + 5'-Deoxyadenosine + L-Methionine (R08588, EC 1.21.98.1). Catalysed by cyclic dehypoxanthinyl futalosine synthase: mqnC (FQU76_20115).
6) Cyclic dehypoxanthine futalosine => 1,4-Dihydroxy-6-naphthoate. Cyclic dehypoxanthine futalosine <=> 1,4-Dihydroxy-6-naphthoate + Glycerone (R08589, EC 4.1.99.29). Catalysed by 5,8-dihydroxy-2-naphthoate synthase: FQU76_13910.

## Pyrimidine ribonucleotide biosynthesis, UMP => UDP/UTP,CDP/CTP (module M00052, complete in this genome)
1) UMP <=> UDP. ATP + UMP <=> ADP + UDP (R00158, EC 2.7.4.22). Catalysed by uridylate kinase: FQU76_25130.
2) UDP <=> UTP. ATP + UDP <=> ADP + UTP (R00156, EC 2.7.4.6). Catalysed by nucleoside-diphosphate kinase: FQU76_09465, FQU76_17925.
3) UTP => CTP. ATP + UTP + Ammonia <=> ADP + Orthophosphate + CTP (R00571, EC 6.3.4.2). Catalysed by CTP synthase: FQU76_05565. Alternatively: ATP + UTP + L-Glutamine + H2O <=> ADP + Orthophosphate + CTP + L-Glutamate (R00573, EC 6.3.4.2). Catalysed by CTP synthase: FQU76_05565.
4) CTP <=> CDP. ATP + CDP <=> ADP + CTP (R00570, EC 2.7.4.6). Catalysed by nucleoside-diphosphate kinase: FQU76_09465, FQU76_17925.

## NAD biosynthesis, aspartate => quinolinate => NAD (module M00115, complete in this genome)
1) L-Aspartate => Iminoaspartate. L-Aspartate + Oxygen <=> Iminoaspartate + Hydrogen peroxide (R00481, EC 1.4.3.16). Catalysed by L-aspartate oxidase: FQU76_19535.
2) Iminoaspartate => Quinolinate. Quinolinate + 2 H2O + Orthophosphate <=> Iminoaspartate + Glycerone phosphate (R04292, EC 2.5.1.72). Catalysed by quinolinate synthase: nadA (FQU76_07415).
3) Quinolinate => Nicotinate D-ribonucleotide. Nicotinate D-ribonucleotide + Diphosphate + CO2 <=> Quinolinate + 5-Phospho-alpha-D-ribose 1-diphosphate (R03348, EC 2.4.2.19). Catalysed by nicotinate-nucleotide pyrophosphorylase (carboxylating): FQU76_19540.
4) Nicotinate D-ribonucleotide => Deamino-NAD+. ATP + Nicotinate D-ribonucleotide <=> Diphosphate + Deamino-NAD+ (R03005, EC 2.7.7.18). Catalysed by nicotinate-nucleotide adenylyltransferase: FQU76_09305.
5) Deamino-NAD+ => NAD+. ATP + Deamino-NAD+ + L-Glutamine + H2O <=> AMP + Diphosphate + NAD+ + L-Glutamate (R00257, EC 6.3.5.1). Catalysed by NAD+ synthase (glutamine-hydrolysing): FQU76_07950.

## Coenzyme A biosynthesis, pantothenate => CoA (module M00120, complete in this genome)
1) Pantothenate => D-4'-Phosphopantothenate. ATP + Pantothenate <=> ADP + D-4'-Phosphopantothenate (R03018, EC 2.7.1.33). Catalysed by type I pantothenate kinase: FQU76_20910; type III pantothenate kinase: FQU76_19545.
2) D-4'-Phosphopantothenate => (R)-4'-Phosphopantothenoyl-L-cysteine. CTP + D-4'-Phosphopantothenate + L-Cysteine <=> CMP + Diphosphate + (R)-4'-Phosphopantothenoyl-L-cysteine (R04231, EC 6.3.2.5). Catalysed by phosphopantothenoylcysteine decarboxylase / phosphopantothenate---cysteine ligase: coaBC (FQU76_04145).
3) (R)-4'-Phosphopantothenoyl-L-cysteine => Pantetheine 4'-phosphate. (R)-4'-Phosphopantothenoyl-L-cysteine <=> Pantetheine 4'-phosphate + CO2 (R03269, EC 4.1.1.36). Catalysed by phosphopantothenoylcysteine decarboxylase / phosphopantothenate---cysteine ligase: coaBC.
4) Pantetheine 4'-phosphate => Dephospho-CoA. ATP + Pantetheine 4'-phosphate <=> Diphosphate + Dephospho-CoA (R03035, EC 2.7.7.3). Catalysed by pantetheine-phosphate adenylyltransferase: coaD (FQU76_24915).
5) Dephospho-CoA => CoA. ATP + Dephospho-CoA <=> ADP + CoA (R00130, EC 2.7.1.24). Catalysed by dephospho-CoA kinase: FQU76_06520.

## Biotin biosynthesis, pimeloyl-ACP/CoA => biotin (module M00123, complete in this genome)
1) Pimeloyl-[acyl-carrier protein] => 8-Amino-7-oxononanoate. Pimeloyl-[acyl-carrier protein] + L-Alanine <=> 8-Amino-7-oxononanoate + Acyl-carrier protein + CO2 (R10124, EC 2.3.1.47). Catalysed by 8-amino-7-oxononanoate synthase: FQU76_03225.
2) New starting compound: Pimeloyl-CoA => 8-Amino-7-oxononanoate. Pimeloyl-CoA + L-Alanine <=> 8-Amino-7-oxononanoate + CoA + CO2 (R03210, EC 2.3.1.47). Catalysed by 8-amino-7-oxononanoate synthase: FQU76_03225.
3) 8-Amino-7-oxononanoate => 7,8-Diaminononanoate. S-Adenosyl-L-methionine + 8-Amino-7-oxononanoate <=> S-Adenosyl-4-methylthio-2-oxobutanoate + 7,8-Diaminononanoate (R03231, EC 2.6.1.62). Catalysed by adenosylmethionine---8-amino-7-oxononanoate aminotransferase: FQU76_03235.
4) 7,8-Diaminononanoate => Dethiobiotin. ATP + 7,8-Diaminononanoate + CO2 <=> ADP + Orthophosphate + Dethiobiotin (R03182, EC 6.3.3.3). Catalysed by dethiobiotin synthetase: bioD (FQU76_03240).
5) Dethiobiotin => Biotin. Dethiobiotin + Sulfur donor + 2 S-Adenosyl-L-methionine + 2 e- + 2 H+ <=> Biotin + 2 L-Methionine + 2 5'-Deoxyadenosine (R01078, EC 2.8.1.6). Catalysed by biotin synthase: bioB (FQU76_03230).

## Adenine ribonucleotide biosynthesis, IMP => ADP,ATP (module M00049, complete in this genome)
1) IMP => N6-(1,2-Dicarboxyethyl)-AMP. GTP + IMP + L-Aspartate <=> GDP + Orthophosphate + N6-(1,2-Dicarboxyethyl)-AMP (R01135, EC 6.3.4.4). Catalysed by adenylosuccinate synthase: FQU76_17810.
2) N6-(1,2-Dicarboxyethyl)-AMP => AMP. N6-(1,2-Dicarboxyethyl)-AMP <=> Fumarate + AMP (R01083, EC 4.3.2.2). Catalysed by adenylosuccinate lyase: FQU76_03270.
3) AMP => ADP. ATP + AMP <=> 2 ADP (R00127, EC 2.7.4.3). Catalysed by adenylate kinase: FQU76_20815.
4) ADP => ATP. ATP + NDP <=> ADP + Nucleoside triphosphate (R00331, EC 2.7.4.6). Catalysed by nucleoside-diphosphate kinase: FQU76_09465, FQU76_17925.

## Lipoic acid biosynthesis, plants and bacteria, octanoyl-ACP => dihydrolipoyl-E2/H (module M00881, complete in this genome)
1) Octanoyl-[acp] => [Lipoyl-carrier protein E2]-N6-octanoyl-L-lysine. Octanoyl-[acp] + Lipoyl-carrier protein E2 <=> [Lipoyl-carrier protein E2]-N6-octanoyl-L-lysine + Acyl-carrier protein (R12427, EC 2.3.1.181). Catalysed by lipoyl(octanoyl) transferase: lipB (FQU76_07570).
2) [Lipoyl-carrier protein E2]-N6-octanoyl-L-lysine => Enzyme N6-(dihydrolipoyl)lysine. [Lipoyl-carrier protein E2]-N6-octanoyl-L-lysine + [Fe-S] cluster scaffold protein carrying a [4Fe-4S]2+ cluster + 2 S-Adenosyl-L-methionine + 2 Reduced [2Fe-2S] ferredoxin + 8 H+ <=> Enzyme N6-(dihydrolipoyl)lysine + [Fe-S] cluster scaffold protein + 2 Hydrogen sulfide + 4 Fe2+ + 2 L-Methionine + 2 5'-Deoxyadenosine + 2 Oxidized [2Fe-2S] ferredoxin (R12423, EC 2.8.1.8). Catalysed by lipoyl synthase: FQU76_07575.
3) From the substrate of step 1: Octanoyl-[acp] => [Glycine cleavage system H]-N6-octanoyl-L-lysine. Octanoyl-[acp] + Glycine cleavage system H <=> [Glycine cleavage system H]-N6-octanoyl-L-lysine + Acyl-carrier protein (R12428, EC 2.3.1.181). Catalysed by lipoyl(octanoyl) transferase: lipB.
4) [Glycine cleavage system H]-N6-octanoyl-L-lysine => Dihydrolipoylprotein. [Glycine cleavage system H]-N6-octanoyl-L-lysine + [Fe-S] cluster scaffold protein carrying a [4Fe-4S]2+ cluster + 2 S-Adenosyl-L-methionine + 2 Reduced [2Fe-2S] ferredoxin + 8 H+ <=> Dihydrolipoylprotein + [Fe-S] cluster scaffold protein + 2 Hydrogen sulfide + 4 Fe2+ + 2 L-Methionine + 2 5'-Deoxyadenosine + 2 Oxidized [2Fe-2S] ferredoxin (R12424, EC 2.8.1.8). Catalysed by lipoyl synthase: FQU76_07575.

## Cobalamin biosynthesis, aerobic, uroporphyrinogen III => precorrin 2 => cobyrinate a,c-diamide (module M00925, partly present)
1) Uroporphyrinogen III => Precorrin 2. Reaction R03194 (cobA, FQU76_19805), as in step 6 of module M00846.
2) Precorrin 2 => Precorrin 3A. S-Adenosyl-L-methionine + Precorrin 2 <=> S-Adenosyl-L-homocysteine + Precorrin 3A + H+ (R03948, EC 2.1.1.130). Catalysed by precorrin-2 C20-methyltransferase / precorrin-3B C17-methyltransferase: FQU76_27705.
3) Precorrin 3A => Precorrin 3B. Precorrin 3A + Oxygen + NADH + H+ <=> Precorrin 3B + NAD+ + H2O (R05217, EC 1.14.13.83). Catalysed by precorrin-3B synthase: FQU76_27715.
4) Precorrin 3B => Precorrin 4. S-Adenosyl-L-methionine + Precorrin 3B <=> S-Adenosyl-L-homocysteine + Precorrin 4 (R05180, EC 2.1.1.131). Catalysed by precorrin-2 C20-methyltransferase / precorrin-3B C17-methyltransferase: FQU76_27705.
5) Precorrin 4 => Precorrin 5. S-Adenosyl-L-methionine + Precorrin 4 <=> S-Adenosyl-L-homocysteine + Precorrin 5 (R05181, EC 2.1.1.133). Catalysed by precorrin-4/cobalt-precorrin-4 C11-methyltransferase: cobM (FQU76_27690).
6) Precorrin 5 => Precorrin 6X. Precorrin 6X + Acetate + S-Adenosyl-L-homocysteine <=> Precorrin 5 + S-Adenosyl-L-methionine + H2O (R05219, EC 2.1.1.152). Catalysed by precorrin-6A synthase: FQU76_30550.
7) Precorrin 6X => Precorrin 6Y. Precorrin 6Y + NADP+ <=> Precorrin 6X + NADPH + H+ (R05150, EC 1.3.1.54). Catalysed by precorrin-6A/cobalt-precorrin-6A reductase: FQU76_27700.
8) Precorrin 6Y => Precorrin 8X. 2 S-Adenosyl-L-methionine + Precorrin 6Y <=> 2 S-Adenosyl-L-homocysteine + Precorrin 8X + CO2 (R05149, EC 2.1.1.132). Catalysed by precorrin-6B C5,15-methyltransferase / cobalt-precorrin-6B C5,C15-methyltransferase: cbiE (FQU76_04565).
9) Precorrin 8X <=> Hydrogenobyrinate (R05177, EC 5.4.99.61). Catalysed by precorrin-8X/cobalt-precorrin-8 methylmutase: FQU76_27710.
10) Hydrogenobyrinate => Hydrogenobyrinate a,c diamide. Hydrogenobyrinate + 2 L-Glutamine + 2 ATP + 2 H2O <=> Hydrogenobyrinate a,c diamide + 2 Orthophosphate + 2 L-Glutamate + 2 ADP (R05224, EC 6.3.5.9). Catalysed by cobyrinic acid a,c-diamide synthase: FQU76_05980.
11) Hydrogenobyrinate a,c diamide => Cob(II)yrinate a,c diamide. Hydrogenobyrinate a,c diamide + Cobalt ion + ATP + H2O <=> Cob(II)yrinate a,c diamide + Orthophosphate + ADP + H+ (R05227, EC 6.6.1.2). Catalysed by cobaltochelatase CobN: cobN (FQU76_27720).

## Cobalamin biosynthesis, anaerobic, uroporphyrinogen III => sirohydrochlorin => cobyrinate a,c-diamide (module M00924, partly present)
1) Uroporphyrinogen III => Precorrin 2. Reaction R03194 (cobA, FQU76_19805), as in step 6 of module M00846.
2) Precorrin 2 => Sirohydrochlorin. Reaction R03947 (cobA), as in step 7 of module M00846.
3) Sirohydrochlorin => Cobalt-sirohydrochlorin. Reaction R05807. No gene is listed for this step.
4) Cobalt-sirohydrochlorin => Cobalt-factor III. Cobalt-sirohydrochlorin + S-Adenosyl-L-methionine <=> Cobalt-factor III + S-Adenosyl-L-homocysteine (R05808, EC 2.1.1.151). Catalysed by precorrin-2 C20-methyltransferase / precorrin-3B C17-methyltransferase: FQU76_27705.
5) Cobalt-factor III => Cobalt-precorrin 4. Reaction R11580. No gene is listed for this step.
6) Cobalt-precorrin 4 => Cobalt-precorrin 5A. Cobalt-precorrin 4 + S-Adenosyl-L-methionine <=> Cobalt-precorrin 5A + S-Adenosyl-L-homocysteine (R05810, EC 2.1.1.271). Catalysed by precorrin-4/cobalt-precorrin-4 C11-methyltransferase: cobM.
7) Cobalt-precorrin 5A => Cobalt-precorrin 5B. Cobalt-precorrin 5A + H2O <=> Cobalt-precorrin 5B + Acetaldehyde (R07772, EC 3.7.1.12). Catalysed by cobalt-precorrin 5A hydrolase: FQU76_05990.
